A KEGG organism pathway
Organism: Enterobacter sp. JJBC (Prokaryotes > Bacteria > Enterobacteria > Enterobacter)
Derived from the reference map by orthology, which does not show that the pathway is active here.
Only part of this genome's gene assignments is listed here.

[Reaction sequence 1 (genes listed for only part of it)]
1. L-Arginine => N2-Succinyl-L-arginine. Succinyl-CoA + L-Arginine <=> CoA + N2-Succinyl-L-arginine (R00832, EC 2.3.1.109). Catalysed by arginine N-succinyltransferase: astA (RY075_09365).
2. N2-Succinyl-L-arginine => N2-Succinyl-L-ornithine. N2-Succinyl-L-arginine + 2 H2O <=> N2-Succinyl-L-ornithine + CO2 + 2 Ammonia (R04189, EC 3.5.3.23). Catalysed by succinylarginine dihydrolase: astB (RY075_09375).
3. N2-Succinyl-L-ornithine => N-Succinyl-L-glutamate 5-semialdehyde. Reaction R04217.
4. N-Succinyl-L-glutamate 5-semialdehyde => N-Succinyl-L-glutamate. N-Succinyl-L-glutamate 5-semialdehyde + NAD+ + H2O <=> N-Succinyl-L-glutamate + NADH + H+ (R05049, EC 1.2.1.71). Catalysed by succinylglutamic semialdehyde dehydrogenase: astD (RY075_09370).
5. N-Succinyl-L-glutamate => L-Glutamate. N-Succinyl-L-glutamate + H2O <=> L-Glutamate + Succinate (R00411, EC 3.5.1.96). Catalysed by succinylglutamate desuccinylase: astE (RY075_09380).

[Reaction sequence 2]
1. L-Glutamate => L-Glutamyl 5-phosphate. ATP + L-Glutamate <=> ADP + L-Glutamyl 5-phosphate (R00239, EC 2.7.2.11). Catalysed by glutamate 5-kinase: proB (RY075_04985).
2. L-Glutamyl 5-phosphate => L-Glutamate 5-semialdehyde. L-Glutamate 5-semialdehyde + Orthophosphate + NADP+ <=> L-Glutamyl 5-phosphate + NADPH + H+ (R03313, EC 1.2.1.41). Catalysed by glutamate-5-semialdehyde dehydrogenase: proA (RY075_04990).
3. L-Glutamate 5-semialdehyde <=> (S)-1-Pyrroline-5-carboxylate. L-Glutamate 5-semialdehyde <=> (S)-1-Pyrroline-5-carboxylate + H2O (R03314). Non-enzymatic.
4. (S)-1-Pyrroline-5-carboxylate <=> L-Proline. L-Proline + NADP+ <=> (S)-1-Pyrroline-5-carboxylate + NADPH + H+ (R01251, EC 1.5.1.2). Catalysed by pyrroline-5-carboxylate reductase: proC (RY075_05240).

[Reaction sequence 3]
1. L-Proline => (S)-1-Pyrroline-5-carboxylate. L-Proline + Quinone <=> (S)-1-Pyrroline-5-carboxylate + Hydroquinone (R01253, EC 1.5.5.2). Catalysed by RHH-type transcriptional regulator, proline utilization regulon repressor / proline dehydrogenase / delta 1-pyrroline-5-carboxylate dehydrogenase: putA (RY075_08320).
2. (S)-1-Pyrroline-5-carboxylate <=> L-Glutamate 5-semialdehyde. L-Glutamate 5-semialdehyde <=> (S)-1-Pyrroline-5-carboxylate + H2O (R03314). Non-enzymatic.
3. L-Glutamate 5-semialdehyde => L-Glutamate. L-Glutamate 5-semialdehyde + NADP+ + H2O <=> L-Glutamate + NADPH + H+ (R13148, EC 1.2.1.88). Catalysed by RHH-type transcriptional regulator, proline utilization regulon repressor / proline dehydrogenase / delta 1-pyrroline-5-carboxylate dehydrogenase: putA.

[Reaction sequence 4 (genes listed for only part of it)]
1. L-Arginine => Agmatine. L-Arginine <=> Agmatine + CO2 (R00566, EC 4.1.1.19). Catalysed by arginine decarboxylase: speA (RY075_19140).
2. Agmatine => Putrescine. Agmatine + H2O <=> Putrescine + Urea (R01157, EC 3.5.3.11). Catalysed by agmatinase: speB (RY075_19135).
3. New starting compound: S-Adenosyl-L-methionine => S-Adenosylmethioninamine. S-Adenosyl-L-methionine + H+ <=> S-Adenosylmethioninamine + CO2 (R00178, EC 4.1.1.50). Catalysed by S-adenosylmethionine decarboxylase: speD (RY075_04420).
4. S-Adenosylmethioninamine + Putrescine => Spermidine. Reaction R01920.

[Further reactions]
* (S)-1-Pyrroline-5-carboxylate <=> L-Proline. L-Proline + NAD+ <=> (S)-1-Pyrroline-5-carboxylate + NADH + H+ (R01248, EC 1.5.1.2). Catalysed by pyrroline-5-carboxylate reductase: proC.
* L-Ornithine => Putrescine. L-Ornithine <=> Putrescine + CO2 (R00670, EC 4.1.1.17). Catalysed by ornithine decarboxylase: RY075_19310.
* 4-Aminobutyraldehyde => 4-Aminobutanoate. 4-Aminobutyraldehyde + NAD+ + H2O <=> 4-Aminobutanoate + NADH + H+ (R02549, EC 1.2.1.19). Catalysed by aminobutyraldehyde dehydrogenase: patD (RY075_12165).
* Putrescine => N-Acetylputrescine. Acetyl-CoA + Putrescine <=> CoA + N-Acetylputrescine (R01154, EC 2.3.1.57). Catalysed by diamine N-acetyltransferase: speG (RY075_10565).
* Putrescine => 4-Aminobutyraldehyde. Putrescine + 2-Oxoglutarate <=> 4-Aminobutyraldehyde + L-Glutamate (R01155, EC 2.6.1.82). Catalysed by putrescine aminotransferase: ygjG (RY075_20025).
* L-Glutamate 5-semialdehyde => L-Glutamate. L-Glutamate 5-semialdehyde + NAD+ + H2O <=> L-Glutamate + NADH + H+ (R00245, EC 1.2.1.88). Catalysed by RHH-type transcriptional regulator, proline utilization regulon repressor / proline dehydrogenase / delta 1-pyrroline-5-carboxylate dehydrogenase: putA.
* (S)-1-Pyrroline-5-carboxylate => L-Glutamate. (S)-1-Pyrroline-5-carboxylate + NAD+ + 2 H2O <=> L-Glutamate + NADH + H+ (R00707, EC 1.2.1.88). Catalysed by RHH-type transcriptional regulator, proline utilization regulon repressor / proline dehydrogenase / delta 1-pyrroline-5-carboxylate dehydrogenase: putA.
* L-1-Pyrroline-3-hydroxy-5-carboxylate => Hydroxyproline. Hydroxyproline + NAD+ <=> L-1-Pyrroline-3-hydroxy-5-carboxylate + NADH + H+ (R03291, EC 1.5.1.2). Catalysed by pyrroline-5-carboxylate reductase: proC.
* L-1-Pyrroline-3-hydroxy-5-carboxylate => Hydroxyproline. Hydroxyproline + NADP+ <=> L-1-Pyrroline-3-hydroxy-5-carboxylate + NADPH + H+ (R03293, EC 1.5.1.2). Catalysed by pyrroline-5-carboxylate reductase: proC.
* L-4-Hydroxyglutamate semialdehyde => L-erythro-4-Hydroxyglutamate. L-erythro-4-Hydroxyglutamate + NADH + H+ <=> L-4-Hydroxyglutamate semialdehyde + NAD+ + H2O (R05051, EC 1.2.1.88). Catalysed by RHH-type transcriptional regulator, proline utilization regulon repressor / proline dehydrogenase / delta 1-pyrroline-5-carboxylate dehydrogenase: putA.
* L-1-Pyrroline-3-hydroxy-5-carboxylate => L-erythro-4-Hydroxyglutamate. L-1-Pyrroline-3-hydroxy-5-carboxylate + NAD+ + 2 H2O <=> L-erythro-4-Hydroxyglutamate + NADH + H+ (R04444, EC 1.2.1.88). Catalysed by RHH-type transcriptional regulator, proline utilization regulon repressor / proline dehydrogenase / delta 1-pyrroline-5-carboxylate dehydrogenase: putA.
* L-1-Pyrroline-3-hydroxy-5-carboxylate => L-erythro-4-Hydroxyglutamate. L-1-Pyrroline-3-hydroxy-5-carboxylate + NADP+ + 2 H2O <=> L-erythro-4-Hydroxyglutamate + NADPH + H+ (R04445, EC 1.2.1.88). Catalysed by RHH-type transcriptional regulator, proline utilization regulon repressor / proline dehydrogenase / delta 1-pyrroline-5-carboxylate dehydrogenase: putA.

This pathway is Arginine and proline metabolism - Enterobacter sp. JJBC.
KEGG pathway entj00330
Class: Metabolism > Amino acid metabolism

[Modules complete in this genome]
* Proline biosynthesis, glutamate => proline (M00015)
* Arginine succinyltransferase pathway, arginine => glutamate (M00879)
* Proline degradation, proline => glutamate (M00970)
